One subsystem of Path2Models BMID000000140217, a genome-scale metabolic model of Janthinobacterium sp. (strain Marseille): 1 reaction and 1 gene.
The model assigns no subsystems; reactions are grouped by the KEGG pathway of their KEGG reaction, so a group may be only a fragment of its pathway. Arrows are two-way because the pipeline did not curate directions.

reaction | equation | compartment | EC | gene rule | PMID
12(13)-EpOME hydrolase | H2O + (+)-vernolate <=> (9Z)-12,13-dihydroxyoctadeca-9-enoate | intracellular | 3.3.2.- | MetaCyc_GJ8U_3378_MONOMER | -

Subsystem: Linoleic acid metabolism